ecModel (SysBioChalmers/EnzymeConstrained_humanModels): Transport (part 21 of 100)
Organism: Homo sapiens
21240 reactions and 2308 genes.
The model file names no subsystems; reactions are grouped by the subsystem or pathway that their identifiers have in BiGG, VMH, KEGG or MetaCyc, so a group may be only a fragment of its pathway.

- 2.17865e-05 prot_Q86W10 [extracellular] + pmet_HMR_0937 [cytosol] => 16(R)-HETE [cytosol] + H2O [cytosol] + NADP+ [cytosol]. (No18), encoded by CYP4Z1.
- 2.17865e-05 prot_Q9HCS2 [extracellular] + pmet_HMR_0937 [cytosol] => 16(R)-HETE [cytosol] + H2O [cytosol] + NADP+ [cytosol]. (No19), encoded by CYP4F12.
- 2.17865e-05 prot_Q8N118 [extracellular] + pmet_HMR_0937 [cytosol] => 16(R)-HETE [cytosol] + H2O [cytosol] + NADP+ [cytosol]. (No20), encoded by CYP4X1.
- 2.17865e-05 prot_P98187 [extracellular] + pmet_HMR_0937 [cytosol] => 16(R)-HETE [cytosol] + H2O [cytosol] + NADP+ [cytosol]. (No21), encoded by CYP4F8.
- 1.17702e-05 prot_P20813 [extracellular] + pmet_HMR_0937 [cytosol] => 16(R)-HETE [cytosol] + H2O [cytosol] + NADP+ [cytosol]. (No22), encoded by CYP2B6.
- 2.17865e-05 prot_P24903 [extracellular] + pmet_HMR_0937 [cytosol] => 16(R)-HETE [cytosol] + H2O [cytosol] + NADP+ [cytosol]. (No23), encoded by CYP2F1.
- 2.17865e-05 prot_Q16696 [extracellular] + pmet_HMR_0937 [cytosol] => 16(R)-HETE [cytosol] + H2O [cytosol] + NADP+ [cytosol]. (No24), encoded by CYP2A13.
- 2.17865e-05 prot_P20853 [extracellular] + pmet_HMR_0937 [cytosol] => 16(R)-HETE [cytosol] + H2O [cytosol] + NADP+ [cytosol]. (No25), encoded by CYP2A7.
- 1.17702e-05 prot_P11509 [extracellular] + pmet_HMR_0937 [cytosol] => 16(R)-HETE [cytosol] + H2O [cytosol] + NADP+ [cytosol]. (No26), encoded by CYP2A6.
- 2.17865e-05 prot_P10635 [extracellular] + pmet_HMR_0938 [cytosol] => 17-HETE [cytosol] + H2O [cytosol] + NADP+ [cytosol]. (No1), encoded by CYP2D6.
- 2.17865e-05 prot_P20815 [extracellular] + pmet_HMR_0938 [cytosol] => 17-HETE [cytosol] + H2O [cytosol] + NADP+ [cytosol]. (No2), encoded by CYP3A5.
- 2.17865e-05 prot_P33260 [extracellular] + pmet_HMR_0938 [cytosol] => 17-HETE [cytosol] + H2O [cytosol] + NADP+ [cytosol]. (No3), encoded by CYP2C18.
- 1.17702e-05 prot_P05181 [extracellular] + pmet_HMR_0938 [cytosol] => 17-HETE [cytosol] + H2O [cytosol] + NADP+ [cytosol]. (No4), encoded by CYP2E1.
- 2.17865e-05 prot_P51589 [extracellular] + pmet_HMR_0938 [cytosol] => 17-HETE [cytosol] + H2O [cytosol] + NADP+ [cytosol]. (No5), encoded by CYP2J2.
- 5.31632e-06 prot_P11511 [extracellular] + pmet_HMR_0938 [cytosol] => 17-HETE [cytosol] + H2O [cytosol] + NADP+ [cytosol]. (No6), encoded by CYP19A1.
- 2.17865e-05 prot_Q16678 [extracellular] + pmet_HMR_0938 [cytosol] => 17-HETE [cytosol] + H2O [cytosol] + NADP+ [cytosol]. (No7), encoded by CYP1B1.
- 1.17702e-05 prot_P11712 [extracellular] + pmet_HMR_0938 [cytosol] => 17-HETE [cytosol] + H2O [cytosol] + NADP+ [cytosol]. (No8), encoded by CYP2C9.
- 2.17865e-05 prot_P10632 [extracellular] + pmet_HMR_0938 [cytosol] => 17-HETE [cytosol] + H2O [cytosol] + NADP+ [cytosol]. (No9), encoded by CYP2C8.
- 2.17865e-05 prot_P04798 [extracellular] + pmet_HMR_0938 [cytosol] => 17-HETE [cytosol] + H2O [cytosol] + NADP+ [cytosol]. (No10), encoded by CYP1A1.
- 2.17865e-05 prot_P05177 [extracellular] + pmet_HMR_0938 [cytosol] => 17-HETE [cytosol] + H2O [cytosol] + NADP+ [cytosol]. (No11), encoded by CYP1A2.
- 2.17865e-05 prot_P13584 [extracellular] + pmet_HMR_0938 [cytosol] => 17-HETE [cytosol] + H2O [cytosol] + NADP+ [cytosol]. (No12), encoded by CYP4B1.
- 2.17865e-05 prot_Q7Z449 [extracellular] + pmet_HMR_0938 [cytosol] => 17-HETE [cytosol] + H2O [cytosol] + NADP+ [cytosol]. (No13), encoded by CYP2U1.
- 2.17865e-05 prot_P08684 [extracellular] + pmet_HMR_0938 [cytosol] => 17-HETE [cytosol] + H2O [cytosol] + NADP+ [cytosol]. (No14), encoded by CYP3A4.
- 2.17865e-05 prot_P24462 [extracellular] + pmet_HMR_0938 [cytosol] => 17-HETE [cytosol] + H2O [cytosol] + NADP+ [cytosol]. (No15), encoded by CYP3A7.
- 2.17865e-05 prot_Q96SQ9 [extracellular] + pmet_HMR_0938 [cytosol] => 17-HETE [cytosol] + H2O [cytosol] + NADP+ [cytosol]. (No16), encoded by CYP2S1.
- 0.000606502 prot_Q9HBI6 [extracellular] + pmet_HMR_0938 [cytosol] => 17-HETE [cytosol] + H2O [cytosol] + NADP+ [cytosol]. (No17), encoded by CYP4F11.
- 2.17865e-05 prot_Q86W10 [extracellular] + pmet_HMR_0938 [cytosol] => 17-HETE [cytosol] + H2O [cytosol] + NADP+ [cytosol]. (No18), encoded by CYP4Z1.
- 2.17865e-05 prot_Q9HCS2 [extracellular] + pmet_HMR_0938 [cytosol] => 17-HETE [cytosol] + H2O [cytosol] + NADP+ [cytosol]. (No19), encoded by CYP4F12.
- 2.17865e-05 prot_Q8N118 [extracellular] + pmet_HMR_0938 [cytosol] => 17-HETE [cytosol] + H2O [cytosol] + NADP+ [cytosol]. (No20), encoded by CYP4X1.
- 2.17865e-05 prot_P98187 [extracellular] + pmet_HMR_0938 [cytosol] => 17-HETE [cytosol] + H2O [cytosol] + NADP+ [cytosol]. (No21), encoded by CYP4F8.
- 1.17702e-05 prot_P20813 [extracellular] + pmet_HMR_0938 [cytosol] => 17-HETE [cytosol] + H2O [cytosol] + NADP+ [cytosol]. (No22), encoded by CYP2B6.
- 2.17865e-05 prot_P24903 [extracellular] + pmet_HMR_0938 [cytosol] => 17-HETE [cytosol] + H2O [cytosol] + NADP+ [cytosol]. (No23), encoded by CYP2F1.
- 2.17865e-05 prot_Q16696 [extracellular] + pmet_HMR_0938 [cytosol] => 17-HETE [cytosol] + H2O [cytosol] + NADP+ [cytosol]. (No24), encoded by CYP2A13.
- 2.17865e-05 prot_P20853 [extracellular] + pmet_HMR_0938 [cytosol] => 17-HETE [cytosol] + H2O [cytosol] + NADP+ [cytosol]. (No25), encoded by CYP2A7.
- 1.17702e-05 prot_P11509 [extracellular] + pmet_HMR_0938 [cytosol] => 17-HETE [cytosol] + H2O [cytosol] + NADP+ [cytosol]. (No26), encoded by CYP2A6.
- 2.17865e-05 prot_P10635 [extracellular] + pmet_HMR_0939 [cytosol] => 18-HETE [cytosol] + H2O [cytosol] + NADP+ [cytosol]. (No1), encoded by CYP2D6.
- 2.17865e-05 prot_P20815 [extracellular] + pmet_HMR_0939 [cytosol] => 18-HETE [cytosol] + H2O [cytosol] + NADP+ [cytosol]. (No2), encoded by CYP3A5.
- 2.17865e-05 prot_P33260 [extracellular] + pmet_HMR_0939 [cytosol] => 18-HETE [cytosol] + H2O [cytosol] + NADP+ [cytosol]. (No3), encoded by CYP2C18.
- 1.17702e-05 prot_P05181 [extracellular] + pmet_HMR_0939 [cytosol] => 18-HETE [cytosol] + H2O [cytosol] + NADP+ [cytosol]. (No4), encoded by CYP2E1.
- 2.17865e-05 prot_P51589 [extracellular] + pmet_HMR_0939 [cytosol] => 18-HETE [cytosol] + H2O [cytosol] + NADP+ [cytosol]. (No5), encoded by CYP2J2.
- 5.31632e-06 prot_P11511 [extracellular] + pmet_HMR_0939 [cytosol] => 18-HETE [cytosol] + H2O [cytosol] + NADP+ [cytosol]. (No6), encoded by CYP19A1.
- 2.17865e-05 prot_Q16678 [extracellular] + pmet_HMR_0939 [cytosol] => 18-HETE [cytosol] + H2O [cytosol] + NADP+ [cytosol]. (No7), encoded by CYP1B1.
- 1.17702e-05 prot_P11712 [extracellular] + pmet_HMR_0939 [cytosol] => 18-HETE [cytosol] + H2O [cytosol] + NADP+ [cytosol]. (No8), encoded by CYP2C9.
- 2.17865e-05 prot_P10632 [extracellular] + pmet_HMR_0939 [cytosol] => 18-HETE [cytosol] + H2O [cytosol] + NADP+ [cytosol]. (No9), encoded by CYP2C8.
- 2.17865e-05 prot_P04798 [extracellular] + pmet_HMR_0939 [cytosol] => 18-HETE [cytosol] + H2O [cytosol] + NADP+ [cytosol]. (No10), encoded by CYP1A1.
- 2.17865e-05 prot_P05177 [extracellular] + pmet_HMR_0939 [cytosol] => 18-HETE [cytosol] + H2O [cytosol] + NADP+ [cytosol]. (No11), encoded by CYP1A2.
- 2.17865e-05 prot_P13584 [extracellular] + pmet_HMR_0939 [cytosol] => 18-HETE [cytosol] + H2O [cytosol] + NADP+ [cytosol]. (No12), encoded by CYP4B1.
- 2.17865e-05 prot_Q7Z449 [extracellular] + pmet_HMR_0939 [cytosol] => 18-HETE [cytosol] + H2O [cytosol] + NADP+ [cytosol]. (No13), encoded by CYP2U1.
- 2.17865e-05 prot_P08684 [extracellular] + pmet_HMR_0939 [cytosol] => 18-HETE [cytosol] + H2O [cytosol] + NADP+ [cytosol]. (No14), encoded by CYP3A4.
- 2.17865e-05 prot_P24462 [extracellular] + pmet_HMR_0939 [cytosol] => 18-HETE [cytosol] + H2O [cytosol] + NADP+ [cytosol]. (No15), encoded by CYP3A7.
- 2.17865e-05 prot_Q96SQ9 [extracellular] + pmet_HMR_0939 [cytosol] => 18-HETE [cytosol] + H2O [cytosol] + NADP+ [cytosol]. (No16), encoded by CYP2S1.
- 0.000606502 prot_Q9HBI6 [extracellular] + pmet_HMR_0939 [cytosol] => 18-HETE [cytosol] + H2O [cytosol] + NADP+ [cytosol]. (No17), encoded by CYP4F11.
- 2.17865e-05 prot_Q86W10 [extracellular] + pmet_HMR_0939 [cytosol] => 18-HETE [cytosol] + H2O [cytosol] + NADP+ [cytosol]. (No18), encoded by CYP4Z1.
- 2.17865e-05 prot_Q9HCS2 [extracellular] + pmet_HMR_0939 [cytosol] => 18-HETE [cytosol] + H2O [cytosol] + NADP+ [cytosol]. (No19), encoded by CYP4F12.
- 2.17865e-05 prot_Q8N118 [extracellular] + pmet_HMR_0939 [cytosol] => 18-HETE [cytosol] + H2O [cytosol] + NADP+ [cytosol]. (No20), encoded by CYP4X1.
- 2.17865e-05 prot_P98187 [extracellular] + pmet_HMR_0939 [cytosol] => 18-HETE [cytosol] + H2O [cytosol] + NADP+ [cytosol]. (No21), encoded by CYP4F8.
- 1.17702e-05 prot_P20813 [extracellular] + pmet_HMR_0939 [cytosol] => 18-HETE [cytosol] + H2O [cytosol] + NADP+ [cytosol]. (No22), encoded by CYP2B6.
- 2.17865e-05 prot_P24903 [extracellular] + pmet_HMR_0939 [cytosol] => 18-HETE [cytosol] + H2O [cytosol] + NADP+ [cytosol]. (No23), encoded by CYP2F1.
- 2.17865e-05 prot_Q16696 [extracellular] + pmet_HMR_0939 [cytosol] => 18-HETE [cytosol] + H2O [cytosol] + NADP+ [cytosol]. (No24), encoded by CYP2A13.
- 2.17865e-05 prot_P20853 [extracellular] + pmet_HMR_0939 [cytosol] => 18-HETE [cytosol] + H2O [cytosol] + NADP+ [cytosol]. (No25), encoded by CYP2A7.
- 1.17702e-05 prot_P11509 [extracellular] + pmet_HMR_0939 [cytosol] => 18-HETE [cytosol] + H2O [cytosol] + NADP+ [cytosol]. (No26), encoded by CYP2A6.
- 2.17865e-05 prot_P10635 [extracellular] + pmet_HMR_0940 [cytosol] => 19(S)-HETE [cytosol] + H2O [cytosol] + NADP+ [cytosol]. (No1), encoded by CYP2D6.
- 2.17865e-05 prot_P20815 [extracellular] + pmet_HMR_0940 [cytosol] => 19(S)-HETE [cytosol] + H2O [cytosol] + NADP+ [cytosol]. (No2), encoded by CYP3A5.
- 2.17865e-05 prot_P33260 [extracellular] + pmet_HMR_0940 [cytosol] => 19(S)-HETE [cytosol] + H2O [cytosol] + NADP+ [cytosol]. (No3), encoded by CYP2C18.
- 1.17702e-05 prot_P05181 [extracellular] + pmet_HMR_0940 [cytosol] => 19(S)-HETE [cytosol] + H2O [cytosol] + NADP+ [cytosol]. (No4), encoded by CYP2E1.
- 2.17865e-05 prot_P51589 [extracellular] + pmet_HMR_0940 [cytosol] => 19(S)-HETE [cytosol] + H2O [cytosol] + NADP+ [cytosol]. (No5), encoded by CYP2J2.
- 5.31632e-06 prot_P11511 [extracellular] + pmet_HMR_0940 [cytosol] => 19(S)-HETE [cytosol] + H2O [cytosol] + NADP+ [cytosol]. (No6), encoded by CYP19A1.
- 2.17865e-05 prot_Q16678 [extracellular] + pmet_HMR_0940 [cytosol] => 19(S)-HETE [cytosol] + H2O [cytosol] + NADP+ [cytosol]. (No7), encoded by CYP1B1.
- 1.17702e-05 prot_P11712 [extracellular] + pmet_HMR_0940 [cytosol] => 19(S)-HETE [cytosol] + H2O [cytosol] + NADP+ [cytosol]. (No8), encoded by CYP2C9.
- 2.17865e-05 prot_P10632 [extracellular] + pmet_HMR_0940 [cytosol] => 19(S)-HETE [cytosol] + H2O [cytosol] + NADP+ [cytosol]. (No9), encoded by CYP2C8.
- 2.17865e-05 prot_P04798 [extracellular] + pmet_HMR_0940 [cytosol] => 19(S)-HETE [cytosol] + H2O [cytosol] + NADP+ [cytosol]. (No10), encoded by CYP1A1.
- 2.17865e-05 prot_P05177 [extracellular] + pmet_HMR_0940 [cytosol] => 19(S)-HETE [cytosol] + H2O [cytosol] + NADP+ [cytosol]. (No11), encoded by CYP1A2.
- 2.17865e-05 prot_P13584 [extracellular] + pmet_HMR_0940 [cytosol] => 19(S)-HETE [cytosol] + H2O [cytosol] + NADP+ [cytosol]. (No12), encoded by CYP4B1.
- 2.17865e-05 prot_Q7Z449 [extracellular] + pmet_HMR_0940 [cytosol] => 19(S)-HETE [cytosol] + H2O [cytosol] + NADP+ [cytosol]. (No13), encoded by CYP2U1.
- 2.17865e-05 prot_P08684 [extracellular] + pmet_HMR_0940 [cytosol] => 19(S)-HETE [cytosol] + H2O [cytosol] + NADP+ [cytosol]. (No14), encoded by CYP3A4.
- 2.17865e-05 prot_P24462 [extracellular] + pmet_HMR_0940 [cytosol] => 19(S)-HETE [cytosol] + H2O [cytosol] + NADP+ [cytosol]. (No15), encoded by CYP3A7.
- 2.17865e-05 prot_Q96SQ9 [extracellular] + pmet_HMR_0940 [cytosol] => 19(S)-HETE [cytosol] + H2O [cytosol] + NADP+ [cytosol]. (No16), encoded by CYP2S1.
- 0.000606502 prot_Q9HBI6 [extracellular] + pmet_HMR_0940 [cytosol] => 19(S)-HETE [cytosol] + H2O [cytosol] + NADP+ [cytosol]. (No17), encoded by CYP4F11.
- 2.17865e-05 prot_Q86W10 [extracellular] + pmet_HMR_0940 [cytosol] => 19(S)-HETE [cytosol] + H2O [cytosol] + NADP+ [cytosol]. (No18), encoded by CYP4Z1.
- 2.17865e-05 prot_Q9HCS2 [extracellular] + pmet_HMR_0940 [cytosol] => 19(S)-HETE [cytosol] + H2O [cytosol] + NADP+ [cytosol]. (No19), encoded by CYP4F12.
- 2.17865e-05 prot_Q8N118 [extracellular] + pmet_HMR_0940 [cytosol] => 19(S)-HETE [cytosol] + H2O [cytosol] + NADP+ [cytosol]. (No20), encoded by CYP4X1.
- 2.17865e-05 prot_P98187 [extracellular] + pmet_HMR_0940 [cytosol] => 19(S)-HETE [cytosol] + H2O [cytosol] + NADP+ [cytosol]. (No21), encoded by CYP4F8.
- 1.17702e-05 prot_P20813 [extracellular] + pmet_HMR_0940 [cytosol] => 19(S)-HETE [cytosol] + H2O [cytosol] + NADP+ [cytosol]. (No22), encoded by CYP2B6.
- 2.17865e-05 prot_P24903 [extracellular] + pmet_HMR_0940 [cytosol] => 19(S)-HETE [cytosol] + H2O [cytosol] + NADP+ [cytosol]. (No23), encoded by CYP2F1.
- 2.17865e-05 prot_Q16696 [extracellular] + pmet_HMR_0940 [cytosol] => 19(S)-HETE [cytosol] + H2O [cytosol] + NADP+ [cytosol]. (No24), encoded by CYP2A13.
- 2.17865e-05 prot_P20853 [extracellular] + pmet_HMR_0940 [cytosol] => 19(S)-HETE [cytosol] + H2O [cytosol] + NADP+ [cytosol]. (No25), encoded by CYP2A7.
- 1.17702e-05 prot_P11509 [extracellular] + pmet_HMR_0940 [cytosol] => 19(S)-HETE [cytosol] + H2O [cytosol] + NADP+ [cytosol]. (No26), encoded by CYP2A6.
- 2.17865e-05 prot_P10635 [extracellular] + pmet_HMR_0942 [cytosol] => 5,6-EET [cytosol] + H2O [cytosol] + NADP+ [cytosol]. (No1), encoded by CYP2D6.
- 2.17865e-05 prot_P20815 [extracellular] + pmet_HMR_0942 [cytosol] => 5,6-EET [cytosol] + H2O [cytosol] + NADP+ [cytosol]. (No2), encoded by CYP3A5.
- 2.17865e-05 prot_P33260 [extracellular] + pmet_HMR_0942 [cytosol] => 5,6-EET [cytosol] + H2O [cytosol] + NADP+ [cytosol]. (No3), encoded by CYP2C18.
- 1.17702e-05 prot_P05181 [extracellular] + pmet_HMR_0942 [cytosol] => 5,6-EET [cytosol] + H2O [cytosol] + NADP+ [cytosol]. (No4), encoded by CYP2E1.
- 2.17865e-05 prot_P51589 [extracellular] + pmet_HMR_0942 [cytosol] => 5,6-EET [cytosol] + H2O [cytosol] + NADP+ [cytosol]. (No5), encoded by CYP2J2.
- 5.31632e-06 prot_P11511 [extracellular] + pmet_HMR_0942 [cytosol] => 5,6-EET [cytosol] + H2O [cytosol] + NADP+ [cytosol]. (No6), encoded by CYP19A1.
- 2.17865e-05 prot_Q16678 [extracellular] + pmet_HMR_0942 [cytosol] => 5,6-EET [cytosol] + H2O [cytosol] + NADP+ [cytosol]. (No7), encoded by CYP1B1.
- 1.17702e-05 prot_P11712 [extracellular] + pmet_HMR_0942 [cytosol] => 5,6-EET [cytosol] + H2O [cytosol] + NADP+ [cytosol]. (No8), encoded by CYP2C9.
- 2.17865e-05 prot_P10632 [extracellular] + pmet_HMR_0942 [cytosol] => 5,6-EET [cytosol] + H2O [cytosol] + NADP+ [cytosol]. (No9), encoded by CYP2C8.
- 2.17865e-05 prot_P04798 [extracellular] + pmet_HMR_0942 [cytosol] => 5,6-EET [cytosol] + H2O [cytosol] + NADP+ [cytosol]. (No10), encoded by CYP1A1.
- 2.17865e-05 prot_P05177 [extracellular] + pmet_HMR_0942 [cytosol] => 5,6-EET [cytosol] + H2O [cytosol] + NADP+ [cytosol]. (No11), encoded by CYP1A2.
- 2.17865e-05 prot_P13584 [extracellular] + pmet_HMR_0942 [cytosol] => 5,6-EET [cytosol] + H2O [cytosol] + NADP+ [cytosol]. (No12), encoded by CYP4B1.
- 2.17865e-05 prot_Q7Z449 [extracellular] + pmet_HMR_0942 [cytosol] => 5,6-EET [cytosol] + H2O [cytosol] + NADP+ [cytosol]. (No13), encoded by CYP2U1.
- 2.17865e-05 prot_P08684 [extracellular] + pmet_HMR_0942 [cytosol] => 5,6-EET [cytosol] + H2O [cytosol] + NADP+ [cytosol]. (No14), encoded by CYP3A4.
- 2.17865e-05 prot_P24462 [extracellular] + pmet_HMR_0942 [cytosol] => 5,6-EET [cytosol] + H2O [cytosol] + NADP+ [cytosol]. (No15), encoded by CYP3A7.
- 2.17865e-05 prot_Q96SQ9 [extracellular] + pmet_HMR_0942 [cytosol] => 5,6-EET [cytosol] + H2O [cytosol] + NADP+ [cytosol]. (No16), encoded by CYP2S1.
- 0.000606502 prot_Q9HBI6 [extracellular] + pmet_HMR_0942 [cytosol] => 5,6-EET [cytosol] + H2O [cytosol] + NADP+ [cytosol]. (No17), encoded by CYP4F11.
- 2.17865e-05 prot_Q86W10 [extracellular] + pmet_HMR_0942 [cytosol] => 5,6-EET [cytosol] + H2O [cytosol] + NADP+ [cytosol]. (No18), encoded by CYP4Z1.
- 2.17865e-05 prot_Q9HCS2 [extracellular] + pmet_HMR_0942 [cytosol] => 5,6-EET [cytosol] + H2O [cytosol] + NADP+ [cytosol]. (No19), encoded by CYP4F12.
- 2.17865e-05 prot_Q8N118 [extracellular] + pmet_HMR_0942 [cytosol] => 5,6-EET [cytosol] + H2O [cytosol] + NADP+ [cytosol]. (No20), encoded by CYP4X1.
- 2.17865e-05 prot_P98187 [extracellular] + pmet_HMR_0942 [cytosol] => 5,6-EET [cytosol] + H2O [cytosol] + NADP+ [cytosol]. (No21), encoded by CYP4F8.
- 1.17702e-05 prot_P20813 [extracellular] + pmet_HMR_0942 [cytosol] => 5,6-EET [cytosol] + H2O [cytosol] + NADP+ [cytosol]. (No22), encoded by CYP2B6.
- 2.17865e-05 prot_P24903 [extracellular] + pmet_HMR_0942 [cytosol] => 5,6-EET [cytosol] + H2O [cytosol] + NADP+ [cytosol]. (No23), encoded by CYP2F1.
- 2.17865e-05 prot_Q16696 [extracellular] + pmet_HMR_0942 [cytosol] => 5,6-EET [cytosol] + H2O [cytosol] + NADP+ [cytosol]. (No24), encoded by CYP2A13.
- 2.17865e-05 prot_P20853 [extracellular] + pmet_HMR_0942 [cytosol] => 5,6-EET [cytosol] + H2O [cytosol] + NADP+ [cytosol]. (No25), encoded by CYP2A7.
- 1.17702e-05 prot_P11509 [extracellular] + pmet_HMR_0942 [cytosol] => 5,6-EET [cytosol] + H2O [cytosol] + NADP+ [cytosol]. (No26), encoded by CYP2A6.
- 2.26943e-06 prot_P10635 [extracellular] + pmet_HMR_0943 [cytosol] => 5,6-EET [cytosol] + FAD [cytosol] + H2O [cytosol]. (No1), encoded by CYP2D6.
- 2.26943e-06 prot_P20815 [extracellular] + pmet_HMR_0943 [cytosol] => 5,6-EET [cytosol] + FAD [cytosol] + H2O [cytosol]. (No2), encoded by CYP3A5.
- 2.26943e-06 prot_P33260 [extracellular] + pmet_HMR_0943 [cytosol] => 5,6-EET [cytosol] + FAD [cytosol] + H2O [cytosol]. (No3), encoded by CYP2C18.
- 1.71468e-05 prot_P05181 [extracellular] + pmet_HMR_0943 [cytosol] => 5,6-EET [cytosol] + FAD [cytosol] + H2O [cytosol]. (No4), encoded by CYP2E1.
- 2.26943e-06 prot_P51589 [extracellular] + pmet_HMR_0943 [cytosol] => 5,6-EET [cytosol] + FAD [cytosol] + H2O [cytosol]. (No5), encoded by CYP2J2.
- 5.31632e-06 prot_P11511 [extracellular] + pmet_HMR_0943 [cytosol] => 5,6-EET [cytosol] + FAD [cytosol] + H2O [cytosol]. (No6), encoded by CYP19A1.
- 2.26943e-06 prot_Q16678 [extracellular] + pmet_HMR_0943 [cytosol] => 5,6-EET [cytosol] + FAD [cytosol] + H2O [cytosol]. (No7), encoded by CYP1B1.
- 1.71468e-05 prot_P11712 [extracellular] + pmet_HMR_0943 [cytosol] => 5,6-EET [cytosol] + FAD [cytosol] + H2O [cytosol]. (No8), encoded by CYP2C9.
- 2.26943e-06 prot_P10632 [extracellular] + pmet_HMR_0943 [cytosol] => 5,6-EET [cytosol] + FAD [cytosol] + H2O [cytosol]. (No9), encoded by CYP2C8.
- 2.26943e-06 prot_P04798 [extracellular] + pmet_HMR_0943 [cytosol] => 5,6-EET [cytosol] + FAD [cytosol] + H2O [cytosol]. (No10), encoded by CYP1A1.
- 2.26943e-06 prot_P05177 [extracellular] + pmet_HMR_0943 [cytosol] => 5,6-EET [cytosol] + FAD [cytosol] + H2O [cytosol]. (No11), encoded by CYP1A2.
- 2.26943e-06 prot_P13584 [extracellular] + pmet_HMR_0943 [cytosol] => 5,6-EET [cytosol] + FAD [cytosol] + H2O [cytosol]. (No12), encoded by CYP4B1.
- 2.26943e-06 prot_Q7Z449 [extracellular] + pmet_HMR_0943 [cytosol] => 5,6-EET [cytosol] + FAD [cytosol] + H2O [cytosol]. (No13), encoded by CYP2U1.
- 0.00222222 prot_P08684 [extracellular] + pmet_HMR_0943 [cytosol] => 5,6-EET [cytosol] + FAD [cytosol] + H2O [cytosol]. (No14), encoded by CYP3A4.
- 2.26943e-06 prot_P24462 [extracellular] + pmet_HMR_0943 [cytosol] => 5,6-EET [cytosol] + FAD [cytosol] + H2O [cytosol]. (No15), encoded by CYP3A7.
- 2.26943e-06 prot_Q96SQ9 [extracellular] + pmet_HMR_0943 [cytosol] => 5,6-EET [cytosol] + FAD [cytosol] + H2O [cytosol]. (No16), encoded by CYP2S1.
- 0.000606502 prot_Q9HBI6 [extracellular] + pmet_HMR_0943 [cytosol] => 5,6-EET [cytosol] + FAD [cytosol] + H2O [cytosol]. (No17), encoded by CYP4F11.
- 2.26943e-06 prot_Q86W10 [extracellular] + pmet_HMR_0943 [cytosol] => 5,6-EET [cytosol] + FAD [cytosol] + H2O [cytosol]. (No18), encoded by CYP4Z1.
- 2.26943e-06 prot_Q9HCS2 [extracellular] + pmet_HMR_0943 [cytosol] => 5,6-EET [cytosol] + FAD [cytosol] + H2O [cytosol]. (No19), encoded by CYP4F12.
- 2.26943e-06 prot_Q8N118 [extracellular] + pmet_HMR_0943 [cytosol] => 5,6-EET [cytosol] + FAD [cytosol] + H2O [cytosol]. (No20), encoded by CYP4X1.
- 2.26943e-06 prot_P98187 [extracellular] + pmet_HMR_0943 [cytosol] => 5,6-EET [cytosol] + FAD [cytosol] + H2O [cytosol]. (No21), encoded by CYP4F8.
- 1.71468e-05 prot_P20813 [extracellular] + pmet_HMR_0943 [cytosol] => 5,6-EET [cytosol] + FAD [cytosol] + H2O [cytosol]. (No22), encoded by CYP2B6.
- 2.26943e-06 prot_P24903 [extracellular] + pmet_HMR_0943 [cytosol] => 5,6-EET [cytosol] + FAD [cytosol] + H2O [cytosol]. (No23), encoded by CYP2F1.
- 2.26943e-06 prot_Q16696 [extracellular] + pmet_HMR_0943 [cytosol] => 5,6-EET [cytosol] + FAD [cytosol] + H2O [cytosol]. (No24), encoded by CYP2A13.
- 2.26943e-06 prot_P20853 [extracellular] + pmet_HMR_0943 [cytosol] => 5,6-EET [cytosol] + FAD [cytosol] + H2O [cytosol]. (No25), encoded by CYP2A7.
- 1.71468e-05 prot_P11509 [extracellular] + pmet_HMR_0943 [cytosol] => 5,6-EET [cytosol] + FAD [cytosol] + H2O [cytosol]. (No26), encoded by CYP2A6.
- 2.26943e-06 prot_P10635 [extracellular] + pmet_HMR_0944 [endoplasmic reticulum] => 5,6-EET [endoplasmic reticulum] + FAD [endoplasmic reticulum] + H2O [endoplasmic reticulum]. (No1), encoded by CYP2D6.
- 2.26943e-06 prot_P20815 [extracellular] + pmet_HMR_0944 [endoplasmic reticulum] => 5,6-EET [endoplasmic reticulum] + FAD [endoplasmic reticulum] + H2O [endoplasmic reticulum]. (No2), encoded by CYP3A5.
- 2.26943e-06 prot_P33260 [extracellular] + pmet_HMR_0944 [endoplasmic reticulum] => 5,6-EET [endoplasmic reticulum] + FAD [endoplasmic reticulum] + H2O [endoplasmic reticulum]. (No3), encoded by CYP2C18.
- 1.71468e-05 prot_P05181 [extracellular] + pmet_HMR_0944 [endoplasmic reticulum] => 5,6-EET [endoplasmic reticulum] + FAD [endoplasmic reticulum] + H2O [endoplasmic reticulum]. (No4), encoded by CYP2E1.
- 2.26943e-06 prot_P51589 [extracellular] + pmet_HMR_0944 [endoplasmic reticulum] => 5,6-EET [endoplasmic reticulum] + FAD [endoplasmic reticulum] + H2O [endoplasmic reticulum]. (No5), encoded by CYP2J2.
- 5.31632e-06 prot_P11511 [extracellular] + pmet_HMR_0944 [endoplasmic reticulum] => 5,6-EET [endoplasmic reticulum] + FAD [endoplasmic reticulum] + H2O [endoplasmic reticulum]. (No6), encoded by CYP19A1.
- 2.26943e-06 prot_Q16678 [extracellular] + pmet_HMR_0944 [endoplasmic reticulum] => 5,6-EET [endoplasmic reticulum] + FAD [endoplasmic reticulum] + H2O [endoplasmic reticulum]. (No7), encoded by CYP1B1.
- 1.71468e-05 prot_P11712 [extracellular] + pmet_HMR_0944 [endoplasmic reticulum] => 5,6-EET [endoplasmic reticulum] + FAD [endoplasmic reticulum] + H2O [endoplasmic reticulum]. (No8), encoded by CYP2C9.
- 2.26943e-06 prot_P10632 [extracellular] + pmet_HMR_0944 [endoplasmic reticulum] => 5,6-EET [endoplasmic reticulum] + FAD [endoplasmic reticulum] + H2O [endoplasmic reticulum]. (No9), encoded by CYP2C8.
- 2.26943e-06 prot_P04798 [extracellular] + pmet_HMR_0944 [endoplasmic reticulum] => 5,6-EET [endoplasmic reticulum] + FAD [endoplasmic reticulum] + H2O [endoplasmic reticulum]. (No10), encoded by CYP1A1.
- 2.26943e-06 prot_P05177 [extracellular] + pmet_HMR_0944 [endoplasmic reticulum] => 5,6-EET [endoplasmic reticulum] + FAD [endoplasmic reticulum] + H2O [endoplasmic reticulum]. (No11), encoded by CYP1A2.
- 2.26943e-06 prot_P13584 [extracellular] + pmet_HMR_0944 [endoplasmic reticulum] => 5,6-EET [endoplasmic reticulum] + FAD [endoplasmic reticulum] + H2O [endoplasmic reticulum]. (No12), encoded by CYP4B1.
- 2.26943e-06 prot_Q7Z449 [extracellular] + pmet_HMR_0944 [endoplasmic reticulum] => 5,6-EET [endoplasmic reticulum] + FAD [endoplasmic reticulum] + H2O [endoplasmic reticulum]. (No13), encoded by CYP2U1.
- 0.00222222 prot_P08684 [extracellular] + pmet_HMR_0944 [endoplasmic reticulum] => 5,6-EET [endoplasmic reticulum] + FAD [endoplasmic reticulum] + H2O [endoplasmic reticulum]. (No14), encoded by CYP3A4.
- 2.26943e-06 prot_P24462 [extracellular] + pmet_HMR_0944 [endoplasmic reticulum] => 5,6-EET [endoplasmic reticulum] + FAD [endoplasmic reticulum] + H2O [endoplasmic reticulum]. (No15), encoded by CYP3A7.
- 2.26943e-06 prot_Q96SQ9 [extracellular] + pmet_HMR_0944 [endoplasmic reticulum] => 5,6-EET [endoplasmic reticulum] + FAD [endoplasmic reticulum] + H2O [endoplasmic reticulum]. (No16), encoded by CYP2S1.
- 0.000606502 prot_Q9HBI6 [extracellular] + pmet_HMR_0944 [endoplasmic reticulum] => 5,6-EET [endoplasmic reticulum] + FAD [endoplasmic reticulum] + H2O [endoplasmic reticulum]. (No17), encoded by CYP4F11.
- 2.26943e-06 prot_Q86W10 [extracellular] + pmet_HMR_0944 [endoplasmic reticulum] => 5,6-EET [endoplasmic reticulum] + FAD [endoplasmic reticulum] + H2O [endoplasmic reticulum]. (No18), encoded by CYP4Z1.
- 2.26943e-06 prot_Q9HCS2 [extracellular] + pmet_HMR_0944 [endoplasmic reticulum] => 5,6-EET [endoplasmic reticulum] + FAD [endoplasmic reticulum] + H2O [endoplasmic reticulum]. (No19), encoded by CYP4F12.
- 2.26943e-06 prot_Q8N118 [extracellular] + pmet_HMR_0944 [endoplasmic reticulum] => 5,6-EET [endoplasmic reticulum] + FAD [endoplasmic reticulum] + H2O [endoplasmic reticulum]. (No20), encoded by CYP4X1.
- 2.26943e-06 prot_P98187 [extracellular] + pmet_HMR_0944 [endoplasmic reticulum] => 5,6-EET [endoplasmic reticulum] + FAD [endoplasmic reticulum] + H2O [endoplasmic reticulum]. (No21), encoded by CYP4F8.
- 1.71468e-05 prot_P20813 [extracellular] + pmet_HMR_0944 [endoplasmic reticulum] => 5,6-EET [endoplasmic reticulum] + FAD [endoplasmic reticulum] + H2O [endoplasmic reticulum]. (No22), encoded by CYP2B6.
- 2.26943e-06 prot_P24903 [extracellular] + pmet_HMR_0944 [endoplasmic reticulum] => 5,6-EET [endoplasmic reticulum] + FAD [endoplasmic reticulum] + H2O [endoplasmic reticulum]. (No23), encoded by CYP2F1.
- 2.26943e-06 prot_Q16696 [extracellular] + pmet_HMR_0944 [endoplasmic reticulum] => 5,6-EET [endoplasmic reticulum] + FAD [endoplasmic reticulum] + H2O [endoplasmic reticulum]. (No24), encoded by CYP2A13.
- 2.26943e-06 prot_P20853 [extracellular] + pmet_HMR_0944 [endoplasmic reticulum] => 5,6-EET [endoplasmic reticulum] + FAD [endoplasmic reticulum] + H2O [endoplasmic reticulum]. (No25), encoded by CYP2A7.
- 1.71468e-05 prot_P11509 [extracellular] + pmet_HMR_0944 [endoplasmic reticulum] => 5,6-EET [endoplasmic reticulum] + FAD [endoplasmic reticulum] + H2O [endoplasmic reticulum]. (No26), encoded by CYP2A6.
- 5.55556e-05 prot_P34913 [extracellular] + pmet_HMR_0945 [cytosol] => 5,6-DHET [cytosol]. (No1), encoded by EPHX2.
- 0.000207452 prot_P07099 [extracellular] + pmet_HMR_0945 [cytosol] => 5,6-DHET [cytosol]. (No2), encoded by EPHX1.
- 2.17865e-05 prot_P10635 [extracellular] + pmet_HMR_0946 [cytosol] => 8,9-EET [cytosol] + H2O [cytosol] + NADP+ [cytosol]. (No1), encoded by CYP2D6.
- 2.17865e-05 prot_P20815 [extracellular] + pmet_HMR_0946 [cytosol] => 8,9-EET [cytosol] + H2O [cytosol] + NADP+ [cytosol]. (No2), encoded by CYP3A5.
- 2.17865e-05 prot_P33260 [extracellular] + pmet_HMR_0946 [cytosol] => 8,9-EET [cytosol] + H2O [cytosol] + NADP+ [cytosol]. (No3), encoded by CYP2C18.
- 1.17702e-05 prot_P05181 [extracellular] + pmet_HMR_0946 [cytosol] => 8,9-EET [cytosol] + H2O [cytosol] + NADP+ [cytosol]. (No4), encoded by CYP2E1.
- 2.17865e-05 prot_P51589 [extracellular] + pmet_HMR_0946 [cytosol] => 8,9-EET [cytosol] + H2O [cytosol] + NADP+ [cytosol]. (No5), encoded by CYP2J2.
- 5.31632e-06 prot_P11511 [extracellular] + pmet_HMR_0946 [cytosol] => 8,9-EET [cytosol] + H2O [cytosol] + NADP+ [cytosol]. (No6), encoded by CYP19A1.
- 2.17865e-05 prot_Q16678 [extracellular] + pmet_HMR_0946 [cytosol] => 8,9-EET [cytosol] + H2O [cytosol] + NADP+ [cytosol]. (No7), encoded by CYP1B1.
- 1.17702e-05 prot_P11712 [extracellular] + pmet_HMR_0946 [cytosol] => 8,9-EET [cytosol] + H2O [cytosol] + NADP+ [cytosol]. (No8), encoded by CYP2C9.
- 2.17865e-05 prot_P10632 [extracellular] + pmet_HMR_0946 [cytosol] => 8,9-EET [cytosol] + H2O [cytosol] + NADP+ [cytosol]. (No9), encoded by CYP2C8.
- 2.17865e-05 prot_P04798 [extracellular] + pmet_HMR_0946 [cytosol] => 8,9-EET [cytosol] + H2O [cytosol] + NADP+ [cytosol]. (No10), encoded by CYP1A1.
- 2.17865e-05 prot_P05177 [extracellular] + pmet_HMR_0946 [cytosol] => 8,9-EET [cytosol] + H2O [cytosol] + NADP+ [cytosol]. (No11), encoded by CYP1A2.
- 2.17865e-05 prot_P13584 [extracellular] + pmet_HMR_0946 [cytosol] => 8,9-EET [cytosol] + H2O [cytosol] + NADP+ [cytosol]. (No12), encoded by CYP4B1.
- 2.17865e-05 prot_Q7Z449 [extracellular] + pmet_HMR_0946 [cytosol] => 8,9-EET [cytosol] + H2O [cytosol] + NADP+ [cytosol]. (No13), encoded by CYP2U1.
- 2.17865e-05 prot_P08684 [extracellular] + pmet_HMR_0946 [cytosol] => 8,9-EET [cytosol] + H2O [cytosol] + NADP+ [cytosol]. (No14), encoded by CYP3A4.
- 2.17865e-05 prot_P24462 [extracellular] + pmet_HMR_0946 [cytosol] => 8,9-EET [cytosol] + H2O [cytosol] + NADP+ [cytosol]. (No15), encoded by CYP3A7.
- 2.17865e-05 prot_Q96SQ9 [extracellular] + pmet_HMR_0946 [cytosol] => 8,9-EET [cytosol] + H2O [cytosol] + NADP+ [cytosol]. (No16), encoded by CYP2S1.
- 0.000606502 prot_Q9HBI6 [extracellular] + pmet_HMR_0946 [cytosol] => 8,9-EET [cytosol] + H2O [cytosol] + NADP+ [cytosol]. (No17), encoded by CYP4F11.
- 2.17865e-05 prot_Q86W10 [extracellular] + pmet_HMR_0946 [cytosol] => 8,9-EET [cytosol] + H2O [cytosol] + NADP+ [cytosol]. (No18), encoded by CYP4Z1.
- 2.17865e-05 prot_Q9HCS2 [extracellular] + pmet_HMR_0946 [cytosol] => 8,9-EET [cytosol] + H2O [cytosol] + NADP+ [cytosol]. (No19), encoded by CYP4F12.
- 2.17865e-05 prot_Q8N118 [extracellular] + pmet_HMR_0946 [cytosol] => 8,9-EET [cytosol] + H2O [cytosol] + NADP+ [cytosol]. (No20), encoded by CYP4X1.
- 2.17865e-05 prot_P98187 [extracellular] + pmet_HMR_0946 [cytosol] => 8,9-EET [cytosol] + H2O [cytosol] + NADP+ [cytosol]. (No21), encoded by CYP4F8.
- 1.17702e-05 prot_P20813 [extracellular] + pmet_HMR_0946 [cytosol] => 8,9-EET [cytosol] + H2O [cytosol] + NADP+ [cytosol]. (No22), encoded by CYP2B6.
- 2.17865e-05 prot_P24903 [extracellular] + pmet_HMR_0946 [cytosol] => 8,9-EET [cytosol] + H2O [cytosol] + NADP+ [cytosol]. (No23), encoded by CYP2F1.
- 2.17865e-05 prot_Q16696 [extracellular] + pmet_HMR_0946 [cytosol] => 8,9-EET [cytosol] + H2O [cytosol] + NADP+ [cytosol]. (No24), encoded by CYP2A13.
- 2.17865e-05 prot_P20853 [extracellular] + pmet_HMR_0946 [cytosol] => 8,9-EET [cytosol] + H2O [cytosol] + NADP+ [cytosol]. (No25), encoded by CYP2A7.
- 1.17702e-05 prot_P11509 [extracellular] + pmet_HMR_0946 [cytosol] => 8,9-EET [cytosol] + H2O [cytosol] + NADP+ [cytosol]. (No26), encoded by CYP2A6.
- 2.26943e-06 prot_P10635 [extracellular] + pmet_HMR_0947 [cytosol] => 8,9-EET [cytosol] + FAD [cytosol] + H2O [cytosol]. (No1), encoded by CYP2D6.
- 2.26943e-06 prot_P20815 [extracellular] + pmet_HMR_0947 [cytosol] => 8,9-EET [cytosol] + FAD [cytosol] + H2O [cytosol]. (No2), encoded by CYP3A5.
- 2.26943e-06 prot_P33260 [extracellular] + pmet_HMR_0947 [cytosol] => 8,9-EET [cytosol] + FAD [cytosol] + H2O [cytosol]. (No3), encoded by CYP2C18.
- 1.71468e-05 prot_P05181 [extracellular] + pmet_HMR_0947 [cytosol] => 8,9-EET [cytosol] + FAD [cytosol] + H2O [cytosol]. (No4), encoded by CYP2E1.
- 2.26943e-06 prot_P51589 [extracellular] + pmet_HMR_0947 [cytosol] => 8,9-EET [cytosol] + FAD [cytosol] + H2O [cytosol]. (No5), encoded by CYP2J2.
- 5.31632e-06 prot_P11511 [extracellular] + pmet_HMR_0947 [cytosol] => 8,9-EET [cytosol] + FAD [cytosol] + H2O [cytosol]. (No6), encoded by CYP19A1.
- 2.26943e-06 prot_Q16678 [extracellular] + pmet_HMR_0947 [cytosol] => 8,9-EET [cytosol] + FAD [cytosol] + H2O [cytosol]. (No7), encoded by CYP1B1.
- 1.71468e-05 prot_P11712 [extracellular] + pmet_HMR_0947 [cytosol] => 8,9-EET [cytosol] + FAD [cytosol] + H2O [cytosol]. (No8), encoded by CYP2C9.
- 2.26943e-06 prot_P10632 [extracellular] + pmet_HMR_0947 [cytosol] => 8,9-EET [cytosol] + FAD [cytosol] + H2O [cytosol]. (No9), encoded by CYP2C8.
- 2.26943e-06 prot_P04798 [extracellular] + pmet_HMR_0947 [cytosol] => 8,9-EET [cytosol] + FAD [cytosol] + H2O [cytosol]. (No10), encoded by CYP1A1.
- 2.26943e-06 prot_P05177 [extracellular] + pmet_HMR_0947 [cytosol] => 8,9-EET [cytosol] + FAD [cytosol] + H2O [cytosol]. (No11), encoded by CYP1A2.
- 2.26943e-06 prot_P13584 [extracellular] + pmet_HMR_0947 [cytosol] => 8,9-EET [cytosol] + FAD [cytosol] + H2O [cytosol]. (No12), encoded by CYP4B1.
- 2.26943e-06 prot_Q7Z449 [extracellular] + pmet_HMR_0947 [cytosol] => 8,9-EET [cytosol] + FAD [cytosol] + H2O [cytosol]. (No13), encoded by CYP2U1.
- 0.00222222 prot_P08684 [extracellular] + pmet_HMR_0947 [cytosol] => 8,9-EET [cytosol] + FAD [cytosol] + H2O [cytosol]. (No14), encoded by CYP3A4.
- 2.26943e-06 prot_P24462 [extracellular] + pmet_HMR_0947 [cytosol] => 8,9-EET [cytosol] + FAD [cytosol] + H2O [cytosol]. (No15), encoded by CYP3A7.
- 2.26943e-06 prot_Q96SQ9 [extracellular] + pmet_HMR_0947 [cytosol] => 8,9-EET [cytosol] + FAD [cytosol] + H2O [cytosol]. (No16), encoded by CYP2S1.
- 0.000606502 prot_Q9HBI6 [extracellular] + pmet_HMR_0947 [cytosol] => 8,9-EET [cytosol] + FAD [cytosol] + H2O [cytosol]. (No17), encoded by CYP4F11.
- 2.26943e-06 prot_Q86W10 [extracellular] + pmet_HMR_0947 [cytosol] => 8,9-EET [cytosol] + FAD [cytosol] + H2O [cytosol]. (No18), encoded by CYP4Z1.
- 2.26943e-06 prot_Q9HCS2 [extracellular] + pmet_HMR_0947 [cytosol] => 8,9-EET [cytosol] + FAD [cytosol] + H2O [cytosol]. (No19), encoded by CYP4F12.
- 2.26943e-06 prot_Q8N118 [extracellular] + pmet_HMR_0947 [cytosol] => 8,9-EET [cytosol] + FAD [cytosol] + H2O [cytosol]. (No20), encoded by CYP4X1.
- 2.26943e-06 prot_P98187 [extracellular] + pmet_HMR_0947 [cytosol] => 8,9-EET [cytosol] + FAD [cytosol] + H2O [cytosol]. (No21), encoded by CYP4F8.
- 1.71468e-05 prot_P20813 [extracellular] + pmet_HMR_0947 [cytosol] => 8,9-EET [cytosol] + FAD [cytosol] + H2O [cytosol]. (No22), encoded by CYP2B6.
- 2.26943e-06 prot_P24903 [extracellular] + pmet_HMR_0947 [cytosol] => 8,9-EET [cytosol] + FAD [cytosol] + H2O [cytosol]. (No23), encoded by CYP2F1.
- 2.26943e-06 prot_Q16696 [extracellular] + pmet_HMR_0947 [cytosol] => 8,9-EET [cytosol] + FAD [cytosol] + H2O [cytosol]. (No24), encoded by CYP2A13.
- 2.26943e-06 prot_P20853 [extracellular] + pmet_HMR_0947 [cytosol] => 8,9-EET [cytosol] + FAD [cytosol] + H2O [cytosol]. (No25), encoded by CYP2A7.
- 1.71468e-05 prot_P11509 [extracellular] + pmet_HMR_0947 [cytosol] => 8,9-EET [cytosol] + FAD [cytosol] + H2O [cytosol]. (No26), encoded by CYP2A6.
- 2.26943e-06 prot_P10635 [extracellular] + pmet_HMR_0948 [endoplasmic reticulum] => 8,9-EET [endoplasmic reticulum] + FAD [endoplasmic reticulum] + H2O [endoplasmic reticulum]. (No1), encoded by CYP2D6.
- 2.26943e-06 prot_P20815 [extracellular] + pmet_HMR_0948 [endoplasmic reticulum] => 8,9-EET [endoplasmic reticulum] + FAD [endoplasmic reticulum] + H2O [endoplasmic reticulum]. (No2), encoded by CYP3A5.
- 2.26943e-06 prot_P33260 [extracellular] + pmet_HMR_0948 [endoplasmic reticulum] => 8,9-EET [endoplasmic reticulum] + FAD [endoplasmic reticulum] + H2O [endoplasmic reticulum]. (No3), encoded by CYP2C18.
- 1.71468e-05 prot_P05181 [extracellular] + pmet_HMR_0948 [endoplasmic reticulum] => 8,9-EET [endoplasmic reticulum] + FAD [endoplasmic reticulum] + H2O [endoplasmic reticulum]. (No4), encoded by CYP2E1.
- 2.26943e-06 prot_P51589 [extracellular] + pmet_HMR_0948 [endoplasmic reticulum] => 8,9-EET [endoplasmic reticulum] + FAD [endoplasmic reticulum] + H2O [endoplasmic reticulum]. (No5), encoded by CYP2J2.
- 5.31632e-06 prot_P11511 [extracellular] + pmet_HMR_0948 [endoplasmic reticulum] => 8,9-EET [endoplasmic reticulum] + FAD [endoplasmic reticulum] + H2O [endoplasmic reticulum]. (No6), encoded by CYP19A1.
- 2.26943e-06 prot_Q16678 [extracellular] + pmet_HMR_0948 [endoplasmic reticulum] => 8,9-EET [endoplasmic reticulum] + FAD [endoplasmic reticulum] + H2O [endoplasmic reticulum]. (No7), encoded by CYP1B1.
- 1.71468e-05 prot_P11712 [extracellular] + pmet_HMR_0948 [endoplasmic reticulum] => 8,9-EET [endoplasmic reticulum] + FAD [endoplasmic reticulum] + H2O [endoplasmic reticulum]. (No8), encoded by CYP2C9.
- 2.26943e-06 prot_P10632 [extracellular] + pmet_HMR_0948 [endoplasmic reticulum] => 8,9-EET [endoplasmic reticulum] + FAD [endoplasmic reticulum] + H2O [endoplasmic reticulum]. (No9), encoded by CYP2C8.
- 2.26943e-06 prot_P04798 [extracellular] + pmet_HMR_0948 [endoplasmic reticulum] => 8,9-EET [endoplasmic reticulum] + FAD [endoplasmic reticulum] + H2O [endoplasmic reticulum]. (No10), encoded by CYP1A1.
- 2.26943e-06 prot_P05177 [extracellular] + pmet_HMR_0948 [endoplasmic reticulum] => 8,9-EET [endoplasmic reticulum] + FAD [endoplasmic reticulum] + H2O [endoplasmic reticulum]. (No11), encoded by CYP1A2.
- 2.26943e-06 prot_P13584 [extracellular] + pmet_HMR_0948 [endoplasmic reticulum] => 8,9-EET [endoplasmic reticulum] + FAD [endoplasmic reticulum] + H2O [endoplasmic reticulum]. (No12), encoded by CYP4B1.
- 2.26943e-06 prot_Q7Z449 [extracellular] + pmet_HMR_0948 [endoplasmic reticulum] => 8,9-EET [endoplasmic reticulum] + FAD [endoplasmic reticulum] + H2O [endoplasmic reticulum]. (No13), encoded by CYP2U1.
- 0.00222222 prot_P08684 [extracellular] + pmet_HMR_0948 [endoplasmic reticulum] => 8,9-EET [endoplasmic reticulum] + FAD [endoplasmic reticulum] + H2O [endoplasmic reticulum]. (No14), encoded by CYP3A4.
- 2.26943e-06 prot_P24462 [extracellular] + pmet_HMR_0948 [endoplasmic reticulum] => 8,9-EET [endoplasmic reticulum] + FAD [endoplasmic reticulum] + H2O [endoplasmic reticulum]. (No15), encoded by CYP3A7.
- 2.26943e-06 prot_Q96SQ9 [extracellular] + pmet_HMR_0948 [endoplasmic reticulum] => 8,9-EET [endoplasmic reticulum] + FAD [endoplasmic reticulum] + H2O [endoplasmic reticulum]. (No16), encoded by CYP2S1.
- 0.000606502 prot_Q9HBI6 [extracellular] + pmet_HMR_0948 [endoplasmic reticulum] => 8,9-EET [endoplasmic reticulum] + FAD [endoplasmic reticulum] + H2O [endoplasmic reticulum]. (No17), encoded by CYP4F11.